Aminobenzoate degradation in Fusobacterium varium ATCC 27725
Subsystem of 469618.10 (emmamglass/Bacterial_Pathogens_GENRE_Database), a genome-scale metabolic model of Fusobacterium varium ATCC 27725. It holds 7 reactions and 9 genes.
The model file names no subsystems; reactions are grouped by the subsystem or pathway that their identifiers have in BiGG, VMH, KEGG or MetaCyc, so a group may be only a fragment of its pathway.
The model names genes by KEGG entries, such as fva:FV113G1_05330. These are probably homologs, not this organism's own genes.

- 3-Hydroxy-5-oxohexanoate + Acetyl-CoA <=> 3-Hydroxy-5-oxohexanoyl-CoA + Acetate in the cytosol. 3-hydroxy-5-oxohexanoyl-CoA:acetate CoA-transferase (EC 2.8.3.-, 2.8.3.8), encoded by fva:FV113G1_05330 or fva:FV113G1_05320.
- Cyanobenzene + 2 H2O <=> NH3 + Benzoate in the cytosol. Nitrile aminohydrolase (EC 3.5.5.1), encoded by gms:SOIL9_79060 or ful:C4N20_08085.
- Vanillin + H2O + NAD <=> Vanillate + NADH + 2 H+ in the cytosol. vanillin:NAD oxidoreductase (EC 1.2.1.67), encoded by pstg:E8M01_18255.
- Benzamide + H2O => NH3 + Benzoate in the cytosol. Acylamide aminohydrolase (EC 3.5.1.4), encoded by ful:C4N20_07140 or lagg:B0E33_10030.
- 4-Nitrophenyl phosphate + H2O <=> PNP + Phosphate in the cytosol. 4-Nitrophenylphosphatase (EC 3.1.3.1, 3.1.3.2, 3.1.3.41), encoded by fva:FV113G1_15950.
- (S)-4-Hydroxymandelate + A <=> 4-Hydroxybenzoylformate + AH2 in the cytosol. rxn06609 (EC 1.1.99.31), encoded by bhm:D558_0941.
- (S)-Mandelate + FMN <=> Benzoylformate + FMNH2 in the cytosol. (S)-2-Hydroxy-2-Phenylacetate:Acceptor 2-Oxidoreductase (EC 1.1.99.31), encoded by bhm:D558_0941.

Genes: fva:FV113G1_05330, fva:FV113G1_05320, gms:SOIL9_79060, ful:C4N20_08085, pstg:E8M01_18255, ful:C4N20_07140, lagg:B0E33_10030, fva:FV113G1_15950, bhm:D558_0941